Galactose metabolism in Lentilactobacillus parabuchneri
Subsystem of Lactobacillus parabuchneri strain IPLA 11150 (Tjmoutinho/Lactobacillus), a genome-scale metabolic model of Lentilactobacillus parabuchneri. It holds 16 reactions and 14 genes.
The model file names no subsystems; reactions are grouped by the subsystem or pathway that their identifiers have in BiGG, VMH, KEGG or MetaCyc, so a group may be only a fragment of its pathway.

1. D-Galactonate hydro-lyase (rxn02173_c), EC 4.2.1.6
   D-Galactonate -> H2O + 2-Dehydro-3-deoxy-D-galactonate  (cytosol)
   Genes: 152331_._12_._peg_._1798 or 152331_._12_._peg_._1798

2. ATP:2-dehydro-3-deoxy-galactonokinase (rxn02429_c), EC 2.7.1.178, 2.7.1.58
   ATP + 2-Dehydro-3-deoxy-D-galactonate <-> ADP + H+ + 2-Dehydro-3-deoxy-D-galactonate 6-phosphate  (cytosol)
   Genes: 152331_._12_._peg_._1799

3. UDPglucose 4-epimerase (rxn00214_c), EC 5.1.3.2
   UDP-glucose <-> UDP-galactose  (cytosol)
   Genes: 152331_._12_._peg_._82

4. UTP:alpha-D-galactose-1-phosphate uridylyltransferase (rxn00355_c), EC 2.7.7.10
   UTP + D-Galactose 1-phosphate <-> PPi + UDP-galactose  (cytosol)
   Genes: 152331_._12_._peg_._708 or 152331_._12_._peg_._83

5. D-Galactose 6-phosphate ketol-isomerase (rxn02318_c), EC 5.3.1.26
   6-Phospho-D-galactose <-> D-Tagatose 6-phosphate  (cytosol)
   Genes: 152331_._12_._peg_._899

6. UTP:D-Tagatose 6-phosphate 1-phosphotransferase (rxn02316_c), EC 2.7.1.11
   UTP + D-Tagatose 6-phosphate <-> UDP + H+ + D-Tagatose 1,6-biphosphate  (cytosol)
   Genes: 152331_._12_._peg_._1253 or 152331_._12_._peg_._205

7. CTP:D-Tagatose 6-phosphate 1-phosphotransferase (rxn02315_c), EC 2.7.1.11
   CTP + D-Tagatose 6-phosphate <-> H+ + CDP + D-Tagatose 1,6-biphosphate  (cytosol)
   Genes: 152331_._12_._peg_._1253 or 152331_._12_._peg_._205

8. ATP:D-tagatose-6-phosphate 1-phosphotransferase (rxn02314_c), EC 2.7.1.11, 2.7.1.144, 2.7.1.56
   ATP + D-Tagatose 6-phosphate <-> ADP + H+ + D-Tagatose 1,6-biphosphate  (cytosol)
   Genes: (152331_._12_._peg_._1253 or 152331_._12_._peg_._205) or (152331_._12_._peg_._1828 or 152331_._12_._peg_._81)

9. ITP:D-Tagatose 6-phosphate 1-phosphotransferase (rxn02317_c), EC 2.7.1.11
   ITP + D-Tagatose 6-phosphate <-> H+ + IDP + D-Tagatose 1,6-biphosphate  (cytosol)
   Genes: 152331_._12_._peg_._1253 or 152331_._12_._peg_._205

10. D-tagatose 1,6-bisphosphate D-glyceraldehyde-3-phosphate-lyase (glycerone-phosphate-forming) (rxn00787_c), EC 4.1.2.40
   D-Tagatose 1,6-biphosphate <-> Glycerone-phosphate + Glyceraldehyde3-phosphate  (cytosol)
   Genes: 152331_._12_._peg_._1254

11. a-galactosidase (stachyose) (rxn02596_c), EC 3.2.1.22
   H2O + Stachyose -> Galactose + Melitose  (cytosol)
   Genes: 152331_._12_._peg_._1825 or 152331_._12_._peg_._911

12. melibiose galactohydrolase (rxn00817_c), EC 3.2.1.22
   H2O + Melibiose <-> D-Glucose + Galactose  (cytosol)
   Genes: 152331_._12_._peg_._1825 or 152331_._12_._peg_._911

13. ATP:D-galactose 1-phosphotransferase (rxn00808_c), EC 2.7.1.6
   ATP + Galactose <-> ADP + H+ + D-Galactose 1-phosphate  (cytosol)
   Genes: 152331_._12_._peg_._1828 or 152331_._12_._peg_._81

14. Raffinose galactohydrolase (rxn00818_c), EC 3.2.1.22
   H2O + Melitose -> Sucrose + Galactose  (cytosol)
   Genes: 152331_._12_._peg_._1825 or 152331_._12_._peg_._911

15. sucrose glucohydrolase (rxn00575_c), EC 3.2.1.10, 3.2.1.20, 3.2.1.48
   H2O + Sucrose -> D-Glucose + D-Fructose  (cytosol)
   Genes: 152331_._12_._peg_._1340

16. rxn03838 (rxn03838_c), EC 3.2.1.22
   H2O + Manninotriose -> Galactose + Melibiose  (cytosol)
   Genes: 152331_._12_._peg_._1825 or 152331_._12_._peg_._911

Genes: 152331_._12_._peg_._1253, 152331_._12_._peg_._205, 152331_._12_._peg_._1828, 152331_._12_._peg_._81, 152331_._12_._peg_._1798, 152331_._12_._peg_._82, 152331_._12_._peg_._1799, 152331_._12_._peg_._1254, 152331_._12_._peg_._1340, 152331_._12_._peg_._899, 152331_._12_._peg_._1825, 152331_._12_._peg_._911, 152331_._12_._peg_._708, 152331_._12_._peg_._83